Organism: Mus musculus
Category: Metabolic
Propagated by homology from PW033134

Description
A triglyceride (TG, triacylglycerol, TAG, or triacylglyceride) is an ester derived from glycerol and three fatty acids. Triglycerides are the main constituents of body fat in humans and other animals, as well as vegetable fat. They are also present in the blood to enable the bidirectional transference of adipose fat and blood glucose from the liver, and are a major component of human skin oils (Wikipedia). De novo biosynthesis of triglycerides is also known as the phosphatidic acid pathway, and it is mainly associated with the liver and adipose tissue. All membrane-localized enzymes are coloured dark green in the image. First, dihydroxyacetone phosphate (or glycerone phosphate) from glycolysis is used by the cytosolic enzyme glycerol-3-phosphate dehydrogenase [NAD(+)] to synthesize sn-glycerol 3-phosphate. Second, the mitochondrial outer membrane enzyme glycerol-3-phosphate acyltransferase esterifies an acyl-group to the sn-1 position of sn-glycerol 3-phosphate to form 1-acyl-sn-glycerol 3-phosphate (lysophosphatidic acid or LPA). The next three steps are localized to the endoplasmic reticulum membrane. The enzyme 1-acyl-sn-glycerol-3-phosphate acyltransferase converts LPA into phosphatidic acid (1,2-diacyl-sn-glycerol 3-phosphate) by esterifying an acyl-group to the sn-2 position of the glycerol backbone. Next, magnesium-dependent phosphatidate phosphatase catalyzes the conversion of phosphatidic acid into diacylglycerol. Last, the enzyme diacylglycerol O-acyltransferase synthesizes triacylglycerol from diacylglycerol and a fatty acyl-CoA.

Proteins
Diacylglycerol O-acyltransferase 1 (Dgat1, Q9Z2A7); Glycerol-3-phosphate acyltransferase 1, mitochondrial (Gpam, Q61586); Phosphatidate phosphatase LPIN1 (Lpin1, Q91ZP3); 1-acyl-sn-glycerol-3-phosphate acyltransferase beta (Agpat2, Q8K3K7); Glycerol-3-phosphate dehydrogenase [NAD(+)], cytoplasmic (Gpd1, P13707)

Metabolites
Coenzyme A; DG(10:0/i-17:0/0:0); Decanoyl-CoA; Dihydroxyacetone phosphate; Glycerol 3-phosphate; Hydrogen Ion; Isoheptadecanoyl-CoA; Isotetracosanoyl-CoA; LPA(10:0/0:0); NAD; NADH; PA(10:0/i-17:0); Phosphate; TG(10:0/i-17:0/i-24:0); Water

Reactions
1. NADH + Dihydroxyacetone phosphate + Hydrogen Ion => NAD + Glycerol 3-phosphate; catalyst: Glycerol-3-phosphate dehydrogenase [NAD(+)], cytoplasmic (Gpd1)
2. Decanoyl-CoA + Glycerol 3-phosphate => Coenzyme A + LPA(10:0/0:0); catalyst: Glycerol-3-phosphate acyltransferase 1, mitochondrial (Gpam)
3. Transport: LPA(10:0/0:0) [Mitochondrial Outer Membrane] => LPA(10:0/0:0) [Endoplasmic Reticulum Membrane]
4. Isoheptadecanoyl-CoA + LPA(10:0/0:0) => Coenzyme A + PA(10:0/i-17:0); catalyst: 1-acyl-sn-glycerol-3-phosphate acyltransferase beta (Agpat2)
5. PA(10:0/i-17:0) + Water => DG(10:0/i-17:0/0:0) + Phosphate; catalyst: Phosphatidate phosphatase LPIN1 (Lpin1)
6. Isotetracosanoyl-CoA + DG(10:0/i-17:0/0:0) => Coenzyme A + TG(10:0/i-17:0/i-24:0); catalyst: Diacylglycerol O-acyltransferase 1 (Dgat1)

Linked pathways
Glycolysis via Dihydroxyacetone phosphate

References
PMID 8944226

Pathway: De Novo Triacylglycerol Biosynthesis TG(10:0/i-17:0/i-24:0) (SMP0101588, PW102628)